LF_bin_15_pep (JianfengLiu1/Biohydrogen_GEMs_iMeta): Vitamin B12 and protoheme metabolism
Organism: an organism or community that the file does not name
3 reactions and 2 genes.
The model file names no subsystems; reactions are grouped by the subsystem or pathway that their identifiers have in BiGG, VMH, KEGG or MetaCyc, so a group may be only a fragment of its pathway.

reaction | equation | compartment | EC | gene rule | PMID
GDOCBIK | Adenosyl cobinamide + GTP <-> Adenosyl cobinamide phosphate + GDP + H+ | cytosol | - | LF_bin_15_GM002278 | -
SAMU3 | S-Adenosyl-L-methionine + 7 H+ + Uroporphyrinogen III -> S-Adenosyl-L-homocysteine + Precorrin-1 | cytosol | - | LF_bin_15_GM000402 | -
ALMPC | S-Adenosyl-L-methionine + Precorrin-1 -> S-Adenosyl-L-homocysteine + Dihydrosirohydrochlorin + 8 H+ | cytosol | - | - | -